Cysteine Metabolism in an organism or community that the file does not name
Subsystem of ModelinRefCondition_dudp (SystemsBioinformatics/cbmpy), a genome-scale metabolic model of an organism or community that the file does not name. It holds 6 reactions.
The model file names no subsystems; reactions are grouped by the subsystem or pathway that their identifiers have in BiGG, VMH, KEGG or MetaCyc, so a group may be only a fragment of its pathway.

reaction | equation | compartment | EC | gene rule | PMID
adenylyl-sulfate kinase | ATP + Adenosine 5'-phosphosulfate => ADP + H+ + 3'-Phosphoadenylyl sulfate | cytosol | 2.7.1.25 | - | -
phosphoadenylyl-sulfate reductase (thioredoxin) | 3'-Phosphoadenylyl sulfate + Reduced thioredoxin => 2 H+ + Adenosine 3',5'-bisphosphate + Sulfite + Oxidized thioredoxin | cytosol | 1.8.4.8 | - | -
3',5'-bisphosphate nucleotidase | H2O + Adenosine 3',5'-bisphosphate => Phosphate + AMP | cytosol | 3.1.3.7, 3.1.3.97 | - | -
Alanyl aminopeptidase (cys-gly) | Cys-Gly + H2O => Glycine + L-Cysteine | cytosol | 3.4.11.1, 3.4.11.2, 3.4.11.23 | - | -
cysteine transaminase | 2-Oxoglutarate + L-Cysteine <=> L-Glutamate + Mercaptopyruvate | cytosol | 2.6.1.1, 2.6.1.3 | - | -
cysteine synthase | O-Acetyl-L-serine + Hydrogen sulfide => H+ + Acetate + L-Cysteine | cytosol | 2.5.1.47, 2.5.1.65 | - | -